A KEGG organism pathway
Organism: Cellulomonas sp. PSBB021 (Prokaryotes > Bacteria > Actinomycetota > Cellulomonas) (part 1 of 2)
The steps and any description are KEGG's general ones. This genome's genes are matched to them by orthology.

## Reaction sequence 1
1) Pyruvate <=> (S)-2-Acetolactate. (S)-2-Acetolactate + CO2 <=> 2 Pyruvate (R00226, EC 2.2.1.6). Catalysed by acetolactate synthase I/II/III large subunit: CBP52_01305; acetolactate synthase I/III small subunit: CBP52_01310.
2) (S)-2-Acetolactate <=> 3-Hydroxy-3-methyl-2-oxobutanoic acid (R05071, EC 1.1.1.86). Catalysed by ketol-acid reductoisomerase: CBP52_01315.
3) 3-Hydroxy-3-methyl-2-oxobutanoic acid <=> (R)-2,3-Dihydroxy-3-methylbutanoate. (R)-2,3-Dihydroxy-3-methylbutanoate + NADP+ <=> 3-Hydroxy-3-methyl-2-oxobutanoic acid + NADPH + H+ (R04440, EC 1.1.1.86). Catalysed by ketol-acid reductoisomerase: CBP52_01315.
  Alternative to steps 2-3: (S)-2-Acetolactate => (R)-2,3-Dihydroxy-3-methylbutanoate. (R)-2,3-Dihydroxy-3-methylbutanoate + NADP+ <=> (S)-2-Acetolactate + NADPH + H+ (R04439, EC 1.1.1.86). Catalysed by ketol-acid reductoisomerase: CBP52_01315.
4) (R)-2,3-Dihydroxy-3-methylbutanoate <=> 3-Methyl-2-oxobutanoic acid. (R)-2,3-Dihydroxy-3-methylbutanoate <=> 3-Methyl-2-oxobutanoic acid + H2O (R04441, EC 4.2.1.9). Catalysed by dihydroxy-acid dehydratase: CBP52_01250, CBP52_01270.
5) 3-Methyl-2-oxobutanoic acid <=> L-Valine. L-Valine + 2-Oxoglutarate <=> 3-Methyl-2-oxobutanoic acid + L-Glutamate (R01214, EC 2.6.1.42). Catalysed by branched-chain amino acid aminotransferase: CBP52_05340.
6) New starting compound: 2-Oxobutanoate <=> (S)-2-Aceto-2-hydroxybutanoate. Pyruvate + 2-Oxobutanoate <=> (S)-2-Aceto-2-hydroxybutanoate + CO2 (R08648, EC 2.2.1.6). Catalysed by acetolactate synthase I/II/III large subunit: CBP52_01305; acetolactate synthase I/III small subunit: CBP52_01310.
7) (S)-2-Aceto-2-hydroxybutanoate <=> (R)-3-Hydroxy-3-methyl-2-oxopentanoate (R05069, EC 1.1.1.86). Catalysed by ketol-acid reductoisomerase: CBP52_01315.
8) (R)-3-Hydroxy-3-methyl-2-oxopentanoate <=> (R)-2,3-Dihydroxy-3-methylpentanoate. (R)-2,3-Dihydroxy-3-methylpentanoate + NADP+ <=> (R)-3-Hydroxy-3-methyl-2-oxopentanoate + NADPH + H+ (R05068, EC 1.1.1.86). Catalysed by ketol-acid reductoisomerase: CBP52_01315.
9) (R)-2,3-Dihydroxy-3-methylpentanoate <=> (S)-3-Methyl-2-oxopentanoic acid. (R)-2,3-Dihydroxy-3-methylpentanoate <=> (S)-3-Methyl-2-oxopentanoic acid + H2O (R05070, EC 4.2.1.9). Catalysed by dihydroxy-acid dehydratase: CBP52_01250, CBP52_01270.
10) (S)-3-Methyl-2-oxopentanoic acid <=> L-Isoleucine. L-Isoleucine + 2-Oxoglutarate <=> (S)-3-Methyl-2-oxopentanoic acid + L-Glutamate (R02199, EC 2.6.1.42). Catalysed by branched-chain amino acid aminotransferase: CBP52_05340.

## Reaction sequence 2
1) 5-Phospho-alpha-D-ribose 1-diphosphate <=> 1-(5-Phospho-D-ribosyl)-ATP. 1-(5-Phospho-D-ribosyl)-ATP + Diphosphate <=> ATP + 5-Phospho-alpha-D-ribose 1-diphosphate (R01071, EC 2.4.2.17). Catalysed by ATP phosphoribosyltransferase: CBP52_04520.
2) 1-(5-Phospho-D-ribosyl)-ATP <=> Phosphoribosyl-AMP. 1-(5-Phospho-D-ribosyl)-ATP + H2O <=> Phosphoribosyl-AMP + Diphosphate (R04035, EC 3.6.1.31). Catalysed by phosphoribosyl-ATP pyrophosphohydrolase: CBP52_04515.
3) Phosphoribosyl-AMP <=> 5-(5-Phospho-D-ribosylaminoformimino)-1-(5-phosphoribosyl)-imidazole-4-carboxamide. Phosphoribosyl-AMP + H2O <=> 5-(5-Phospho-D-ribosylaminoformimino)-1-(5-phosphoribosyl)-imidazole-4-carboxamide (R04037, EC 3.5.4.19). Catalysed by phosphoribosyl-AMP cyclohydrolase: CBP52_04210.
4) 5-(5-Phospho-D-ribosylaminoformimino)-1-(5-phosphoribosyl)-imidazole-4-carboxamide <=> N-(5'-Phospho-D-1'-ribulosylformimino)-5-amino-1-(5''-phospho-D-ribosyl)-4-imidazolecarboxamide (R04640, EC 5.3.1.16). Catalysed by phosphoribosyl isomerase A: CBP52_03455.
5) N-(5'-Phospho-D-1'-ribulosylformimino)-5-amino-1-(5''-phospho-D-ribosyl)-4-imidazolecarboxamide <=> D-erythro-1-(Imidazol-4-yl)glycerol 3-phosphate. N-(5'-Phospho-D-1'-ribulosylformimino)-5-amino-1-(5''-phospho-D-ribosyl)-4-imidazolecarboxamide + L-Glutamine <=> D-erythro-1-(Imidazol-4-yl)glycerol 3-phosphate + 1-(5'-Phosphoribosyl)-5-amino-4-imidazolecarboxamide + L-Glutamate (R04558, EC 4.3.2.10). Catalysed by imidazole glycerol-phosphate synthase subunit HisF: CBP52_04190; imidazole glycerol-phosphate synthase subunit HisH: CBP52_03450.
6) D-erythro-1-(Imidazol-4-yl)glycerol 3-phosphate <=> 3-(Imidazol-4-yl)-2-oxopropyl phosphate. D-erythro-1-(Imidazol-4-yl)glycerol 3-phosphate <=> 3-(Imidazol-4-yl)-2-oxopropyl phosphate + H2O (R03457, EC 4.2.1.19). Catalysed by imidazoleglycerol-phosphate dehydratase: CBP52_03435.
7) 3-(Imidazol-4-yl)-2-oxopropyl phosphate <=> L-Histidinol phosphate. L-Histidinol phosphate + 2-Oxoglutarate <=> 3-(Imidazol-4-yl)-2-oxopropyl phosphate + L-Glutamate (R03243, EC 2.6.1.9). Catalysed by histidinol-phosphate aminotransferase: CBP52_03430, CBP52_13320.
8) L-Histidinol phosphate <=> L-Histidinol. L-Histidinol phosphate + H2O <=> L-Histidinol + Orthophosphate (R03013, EC 3.1.3.15). Catalysed by histidinol-phosphatase: CBP52_01485.
9) L-Histidinol <=> L-Histidinal. L-Histidinol + NAD+ <=> L-Histidinal + NADH + H+ (R03012, EC 1.1.1.23). Catalysed by histidinol dehydrogenase: CBP52_03425.
10) L-Histidinal <=> L-Histidine. L-Histidinal + H2O + NAD+ <=> L-Histidine + NADH + H+ (R01163, EC 1.1.1.23). Catalysed by histidinol dehydrogenase: CBP52_03425.

## Reaction sequence 3
1) D-Glyceraldehyde 3-phosphate + Pyruvate <=> 1-Deoxy-D-xylulose 5-phosphate. Pyruvate + D-Glyceraldehyde 3-phosphate <=> 1-Deoxy-D-xylulose 5-phosphate + CO2 (R05636, EC 2.2.1.7). Catalysed by 1-deoxy-D-xylulose-5-phosphate synthase: CBP52_05720.
2) 1-Deoxy-D-xylulose 5-phosphate <=> 2-C-Methyl-D-erythritol 4-phosphate. 2-C-Methyl-D-erythritol 4-phosphate + NADP+ <=> 1-Deoxy-D-xylulose 5-phosphate + NADPH + H+ (R05688, EC 1.1.1.267). Catalysed by 1-deoxy-D-xylulose-5-phosphate reductoisomerase: CBP52_02855.
3) 2-C-Methyl-D-erythritol 4-phosphate <=> 4-(Cytidine 5'-diphospho)-2-C-methyl-D-erythritol. 2-C-Methyl-D-erythritol 4-phosphate + CTP <=> 4-(Cytidine 5'-diphospho)-2-C-methyl-D-erythritol + Diphosphate (R05633, EC 2.7.7.60). Catalysed by 2-C-methyl-D-erythritol 4-phosphate cytidylyltransferase: CBP52_16020.
4) 4-(Cytidine 5'-diphospho)-2-C-methyl-D-erythritol <=> 2-Phospho-4-(cytidine 5'-diphospho)-2-C-methyl-D-erythritol. 4-(Cytidine 5'-diphospho)-2-C-methyl-D-erythritol + ATP <=> 2-Phospho-4-(cytidine 5'-diphospho)-2-C-methyl-D-erythritol + ADP (R05634, EC 2.7.1.148). Catalysed by 4-diphosphocytidyl-2-C-methyl-D-erythritol kinase: CBP52_17040.
5) 2-Phospho-4-(cytidine 5'-diphospho)-2-C-methyl-D-erythritol <=> 2-C-Methyl-D-erythritol 2,4-cyclodiphosphate. 2-Phospho-4-(cytidine 5'-diphospho)-2-C-methyl-D-erythritol <=> 2-C-Methyl-D-erythritol 2,4-cyclodiphosphate + CMP (R05637, EC 4.6.1.12). Catalysed by 2-C-methyl-D-erythritol 2,4-cyclodiphosphate synthase: CBP52_16025.
6) 2-C-Methyl-D-erythritol 2,4-cyclodiphosphate <=> 1-Hydroxy-2-methyl-2-butenyl 4-diphosphate. 2-C-Methyl-D-erythritol 2,4-cyclodiphosphate + 2 Reduced ferredoxin <=> 1-Hydroxy-2-methyl-2-butenyl 4-diphosphate + H2O + 2 Oxidized ferredoxin (R08689, EC 1.17.7.1). Catalysed by (E)-4-hydroxy-3-methylbut-2-enyl-diphosphate synthase: CBP52_02870. Alternatively: 1-Hydroxy-2-methyl-2-butenyl 4-diphosphate + H2O + Oxidized flavodoxin <=> 2-C-Methyl-D-erythritol 2,4-cyclodiphosphate + Reduced flavodoxin (R10859, EC 1.17.7.3). Catalysed by (E)-4-hydroxy-3-methylbut-2-enyl-diphosphate synthase: CBP52_02870.
7) 1-Hydroxy-2-methyl-2-butenyl 4-diphosphate <=> Isopentenyl diphosphate. 1-Hydroxy-2-methyl-2-butenyl 4-diphosphate + 2 Reduced ferredoxin + 2 H+ <=> Isopentenyl diphosphate + 2 Oxidized ferredoxin + H2O (R05884, EC 1.17.7.4). Catalysed by 4-hydroxy-3-methylbut-2-en-1-yl diphosphate reductase: CBP52_00210.
8) Isopentenyl diphosphate <=> Dimethylallyl diphosphate (R01123, EC 5.3.3.2). Catalysed by isopentenyl-diphosphate Delta-isomerase: CBP52_11735.

## Reaction sequence 4
1) Acetyl-CoA + Oxaloacetate <=> Citrate. Citrate + CoA <=> Acetyl-CoA + H2O + Oxaloacetate (R00351, EC 2.3.3.1). Catalysed by citrate synthase: CBP52_00340.
2) Citrate <=> cis-Aconitate. Citrate <=> cis-Aconitate + H2O (R01325, EC 4.2.1.3). Catalysed by aconitate hydratase: CBP52_05760.
3) cis-Aconitate <=> Isocitrate. Isocitrate <=> cis-Aconitate + H2O (R01900, EC 4.2.1.3). Catalysed by aconitate hydratase: CBP52_05760.
4) Isocitrate <=> Glyoxylate. Isocitrate <=> Succinate + Glyoxylate (R00479, EC 4.1.3.1). Catalysed by isocitrate/methylisocitrate lyase: CBP52_17255.
5) Acetyl-CoA + Glyoxylate <=> (S)-Malate. (S)-Malate + CoA <=> Acetyl-CoA + H2O + Glyoxylate (R00472, EC 2.3.3.9). Catalysed by malate synthase: CBP52_17250.
6) (S)-Malate <=> Oxaloacetate. (S)-Malate + NAD+ <=> Oxaloacetate + NADH + H+ (R00342, EC 1.1.1.37). Catalysed by malate dehydrogenase: CBP52_04065, CBP52_08835.

## Reaction sequence 5
1) L-Aspartate <=> 4-Phospho-L-aspartate. ATP + L-Aspartate <=> ADP + 4-Phospho-L-aspartate (R00480, EC 2.7.2.4). Catalysed by aspartate kinase: CBP52_11510.
2) 4-Phospho-L-aspartate <=> L-Aspartate 4-semialdehyde. L-Aspartate 4-semialdehyde + Orthophosphate + NADP+ <=> 4-Phospho-L-aspartate + NADPH + H+ (R02291, EC 1.2.1.11). Catalysed by aspartate-semialdehyde dehydrogenase: CBP52_11505.
3) L-Aspartate 4-semialdehyde <=> L-Homoserine. L-Homoserine + NAD+ <=> L-Aspartate 4-semialdehyde + NADH + H+ (R01773, EC 1.1.1.3). Catalysed by homoserine dehydrogenase: CBP52_00780. Alternatively: L-Homoserine + NADP+ <=> L-Aspartate 4-semialdehyde + NADPH + H+ (R01775, EC 1.1.1.3). Catalysed by homoserine dehydrogenase: CBP52_00780.
4) L-Homoserine <=> O-Phospho-L-homoserine. ATP + L-Homoserine <=> ADP + O-Phospho-L-homoserine (R01771, EC 2.7.1.39). Catalysed by homoserine kinase: CBP52_00790.
5) O-Phospho-L-homoserine <=> L-Threonine. O-Phospho-L-homoserine + H2O <=> L-Threonine + Orthophosphate (R01466, EC 4.2.3.1). Catalysed by threonine synthase: CBP52_00785.

## Reaction sequence 6
1) Ammonia <=> L-Glutamine. ATP + L-Glutamate + Ammonia <=> ADP + Orthophosphate + L-Glutamine (R00253, EC 6.3.1.2). Catalysed by glutamine synthetase: CBP52_06270, CBP52_06375.
2) L-Glutamine <=> Carbamoyl phosphate. 2 ATP + L-Glutamine + HCO3- + H2O <=> 2 ADP + Orthophosphate + L-Glutamate + Carbamoyl phosphate (R00575, EC 6.3.5.5). Catalysed by carbamoyl-phosphate synthase large subunit: carB (CBP52_04435), CBP52_10415; carbamoyl-phosphate synthase small subunit: CBP52_04430.
3) Carbamoyl phosphate <=> L-Citrulline. Carbamoyl phosphate + L-Ornithine <=> Orthophosphate + L-Citrulline (R01398, EC 2.1.3.3). Catalysed by ornithine carbamoyltransferase: CBP52_03590.
4) L-Citrulline <=> N-(L-Arginino)succinate. ATP + L-Citrulline + L-Aspartate <=> AMP + Diphosphate + N-(L-Arginino)succinate (R01954, EC 6.3.4.5). Catalysed by argininosuccinate synthase: CBP52_03600.
5) N-(L-Arginino)succinate <=> L-Arginine. N-(L-Arginino)succinate <=> Fumarate + L-Arginine (R01086, EC 4.3.2.1). Catalysed by argininosuccinate lyase: CBP52_03605.
6) L-Arginine <=> CO2 + Ammonia. L-Arginine + 2 H2O <=> L-Ornithine + CO2 + 2 Ammonia (R13308, EC 3.5.3.27). Catalysed by arginine dihydrolase: CBP52_16610.

## Reaction sequence 7
1) 3-Methyl-2-oxobutanoic acid + Acetyl-CoA <=> alpha-Isopropylmalate. alpha-Isopropylmalate + CoA <=> Acetyl-CoA + 3-Methyl-2-oxobutanoic acid + H2O (R01213, EC 2.3.3.13). Catalysed by 2-isopropylmalate synthase: CBP52_01335, CBP52_06825.
2) alpha-Isopropylmalate <=> (2R,3S)-3-Isopropylmalate. alpha-Isopropylmalate <=> 2-Isopropylmaleate + H2O (R03968, EC 4.2.1.33). Catalysed by 3-isopropylmalate/(R)-2-methylmalate dehydratase large subunit: CBP52_07740; 3-isopropylmalate/(R)-2-methylmalate dehydratase small subunit: CBP52_07735. Then: (2R,3S)-3-Isopropylmalate <=> 2-Isopropylmaleate + H2O (R04001, EC 4.2.1.33). Catalysed by 3-isopropylmalate/(R)-2-methylmalate dehydratase large subunit: CBP52_07740; 3-isopropylmalate/(R)-2-methylmalate dehydratase small subunit: CBP52_07735.
3) (2R,3S)-3-Isopropylmalate => 4-Methyl-2-oxopentanoate. (2R,3S)-3-Isopropylmalate + NAD+ <=> (2S)-2-Isopropyl-3-oxosuccinate + NADH + H+ (R04426, EC 1.1.1.85). Catalysed by 3-isopropylmalate dehydrogenase: CBP52_01325. Then: 4-Methyl-2-oxopentanoate + CO2 <=> (2S)-2-Isopropyl-3-oxosuccinate (R01652). Non-enzymatic.

## Reaction sequence 8
1) D-Glucose 1-phosphate <=> dTDP-glucose. dTTP + D-Glucose 1-phosphate <=> Diphosphate + dTDP-glucose (R02328, EC 2.7.7.24). Catalysed by glucose-1-phosphate thymidylyltransferase: CBP52_16535.
2) dTDP-glucose <=> dTDP-4-oxo-6-deoxy-D-glucose. dTDP-glucose <=> dTDP-4-oxo-6-deoxy-D-glucose + H2O (R06513, EC 4.2.1.46). Catalysed by dTDP-glucose 4,6-dehydratase: CBP52_16515.
3) dTDP-4-oxo-6-deoxy-D-glucose <=> dTDP-4-dehydro-beta-L-rhamnose (R06514, EC 5.1.3.13). Catalysed by dTDP-4-dehydrorhamnose 3,5-epimerase: CBP52_16525.
4) dTDP-4-dehydro-beta-L-rhamnose <=> dTDP-L-rhamnose. dTDP-L-rhamnose + NADP+ <=> dTDP-4-dehydro-beta-L-rhamnose + NADPH + H+ (R02777, EC 1.1.1.133). Catalysed by dTDP-4-dehydrorhamnose reductase: CBP52_16520.

## Reaction sequence 9
1) Dimethylallyl diphosphate + Isopentenyl diphosphate <=> Geranyl diphosphate. Dimethylallyl diphosphate + Isopentenyl diphosphate <=> Diphosphate + Geranyl diphosphate (R01658, EC 2.5.1.1). Catalysed by geranylgeranyl diphosphate synthase, type I: CBP52_05915; geranylgeranyl diphosphate synthase, type II: CBP52_05445.
2) Geranyl diphosphate + Isopentenyl diphosphate <=> trans,trans-Farnesyl diphosphate. Geranyl diphosphate + Isopentenyl diphosphate <=> Diphosphate + trans,trans-Farnesyl diphosphate (R02003, EC 2.5.1.10). Catalysed by geranylgeranyl diphosphate synthase, type I: CBP52_05915; geranylgeranyl diphosphate synthase, type II: CBP52_05445.
3) trans,trans-Farnesyl diphosphate + Isopentenyl diphosphate <=> Geranylgeranyl diphosphate. trans,trans-Farnesyl diphosphate + Isopentenyl diphosphate <=> Diphosphate + Geranylgeranyl diphosphate (R02061, EC 2.5.1.29). Catalysed by geranylgeranyl diphosphate synthase, type I: CBP52_05915; geranylgeranyl diphosphate synthase, type II: CBP52_05445.

## Reaction sequence 10
1) L-Serine <=> O-Acetyl-L-serine. L-Serine + Acetyl-CoA <=> O-Acetyl-L-serine + CoA (R00586, EC 2.3.1.30). Catalysed by serine O-acetyltransferase: CBP52_02375, CBP52_17080.
2) O-Acetyl-L-serine + Hydrogen sulfide <=> L-Cysteine. O-Acetyl-L-serine + Hydrogen sulfide <=> L-Cysteine + Acetate (R00897, EC 2.5.1.47). Catalysed by cysteine synthase: CBP52_02380.

## Reaction sequence 11 (genes listed for only part of it)
1) GTP <=> 2,5-Diamino-6-(5-phospho-D-ribosylamino)pyrimidin-4(3H)-one. GTP + 4 H2O <=> Formate + 2,5-Diamino-6-(5-phospho-D-ribosylamino)pyrimidin-4(3H)-one + 2 Orthophosphate (R00425, EC 3.5.4.25). Catalysed by 3,4-dihydroxy 2-butanone 4-phosphate synthase / GTP cyclohydrolase II: CBP52_04500.
2) 2,5-Diamino-6-(5-phospho-D-ribosylamino)pyrimidin-4(3H)-one <=> 5-Amino-6-(5'-phosphoribosylamino)uracil. 2,5-Diamino-6-(5-phospho-D-ribosylamino)pyrimidin-4(3H)-one + H2O <=> 5-Amino-6-(5'-phosphoribosylamino)uracil + Ammonia (R03459, EC 3.5.4.26). Catalysed by diaminohydroxyphosphoribosylaminopyrimidine deaminase / 5-amino-6-(5-phosphoribosylamino)uracil reductase: CBP52_04490.
3) 5-Amino-6-(5'-phosphoribosylamino)uracil <=> 5-Amino-6-(5'-phospho-D-ribitylamino)uracil. 5-Amino-6-(5'-phospho-D-ribitylamino)uracil + NADP+ <=> 5-Amino-6-(5'-phosphoribosylamino)uracil + NADPH + H+ (R03458, EC 1.1.1.193). Catalysed by diaminohydroxyphosphoribosylaminopyrimidine deaminase / 5-amino-6-(5-phosphoribosylamino)uracil reductase: CBP52_04490.
4) 5-Amino-6-(5'-phospho-D-ribitylamino)uracil <=> 5-Amino-6-(1-D-ribitylamino)uracil. Reaction R07280. No gene is listed for this step.
5) New starting compound: D-Ribulose 5-phosphate <=> L-3,4-Dihydroxybutan-2-one 4-phosphate. D-Ribulose 5-phosphate <=> L-3,4-Dihydroxybutan-2-one 4-phosphate + Formate (R07281, EC 4.1.99.12). Catalysed by 3,4-dihydroxy 2-butanone 4-phosphate synthase / GTP cyclohydrolase II: CBP52_04500.
6) 5-Amino-6-(1-D-ribitylamino)uracil + L-3,4-Dihydroxybutan-2-one 4-phosphate <=> 6,7-Dimethyl-8-(D-ribityl)lumazine. 5-Amino-6-(1-D-ribitylamino)uracil + L-3,4-Dihydroxybutan-2-one 4-phosphate <=> 6,7-Dimethyl-8-(D-ribityl)lumazine + 2 H2O + Orthophosphate (R04457, EC 2.5.1.78). Catalysed by 6,7-dimethyl-8-ribityllumazine synthase: CBP52_04505.
7) 6,7-Dimethyl-8-(D-ribityl)lumazine <=> Riboflavin. 2 6,7-Dimethyl-8-(D-ribityl)lumazine <=> Riboflavin + 5-Amino-6-(1-D-ribitylamino)uracil (R00066, EC 2.5.1.9). Catalysed by riboflavin synthase: CBP52_04495.
8) Riboflavin <=> FMN. ATP + Riboflavin <=> ADP + FMN (R00549, EC 2.7.1.26). Catalysed by riboflavin kinase / FMN adenylyltransferase: CBP52_02940.
9) FMN <=> FAD. ATP + FMN <=> Diphosphate + FAD (R00161, EC 2.7.7.2). Catalysed by riboflavin kinase / FMN adenylyltransferase: CBP52_02940.

## Reaction sequence 12 (genes listed for only part of it)
1) L-Glutamate <=> L-Glutamyl-tRNA(Glu). tRNA(Glu) + L-Glutamate + ATP <=> L-Glutamyl-tRNA(Glu) + Diphosphate + AMP (R05578, EC 6.1.1.17). Catalysed by glutamyl-tRNA synthetase: CBP52_01470.
2) L-Glutamyl-tRNA(Glu) <=> (S)-4-Amino-5-oxopentanoate. L-Glutamyl-tRNA(Glu) + NADPH + H+ <=> (S)-4-Amino-5-oxopentanoate + tRNA(Glu) + NADP+ (R04109, EC 1.2.1.70). Catalysed by glutamyl-tRNA reductase: CBP52_13370.
3) (S)-4-Amino-5-oxopentanoate <=> 5-Aminolevulinate. 5-Aminolevulinate <=> (S)-4-Amino-5-oxopentanoate (R02272, EC 5.4.3.8). Catalysed by glutamate-1-semialdehyde 2,1-aminomutase: CBP52_13400.
4) 5-Aminolevulinate <=> Porphobilinogen. Reaction R00036. No gene is listed for this step.
5) Porphobilinogen <=> Hydroxymethylbilane. 4 Porphobilinogen + H2O <=> Hydroxymethylbilane + 4 Ammonia (R00084, EC 2.5.1.61). Catalysed by hydroxymethylbilane synthase: CBP52_13385.
6) Hydroxymethylbilane <=> Uroporphyrinogen III. Hydroxymethylbilane <=> Uroporphyrinogen III + H2O (R03165, EC 4.2.1.75). Catalysed by uroporphyrinogen-III synthase: CBP52_08265, CBP52_13390.
7) Uroporphyrinogen III <=> Coproporphyrinogen III. Uroporphyrinogen III <=> Coproporphyrinogen III + 4 CO2 (R03197, EC 4.1.1.37). Catalysed by uroporphyrinogen decarboxylase: CBP52_13375.
8) Coproporphyrinogen III <=> Protoporphyrinogen IX. Reaction R03220 or R06895. No gene is listed for this step.
9) Protoporphyrinogen IX <=> Protoporphyrin. Protoporphyrinogen IX + 3 Quinone <=> Protoporphyrin + 3 Hydroquinone (R09489, EC 1.3.5.3). Catalysed by menaquinone-dependent protoporphyrinogen oxidase: CBP52_06250, CBP52_08235.
10) Protoporphyrin <=> Heme. Protoporphyrin + Fe2+ <=> Heme + 2 H+ (R00310, EC 4.98.1.1). Catalysed by protoporphyrin/coproporphyrin ferrochelatase: CBP52_08230.

## Reaction sequence 13 (genes listed for only part of it)
1) L-Aspartate <=> 4-Phospho-L-aspartate. Reaction R00480 (CBP52_11510), as in step 1 of reaction sequence 5.
2) 4-Phospho-L-aspartate <=> L-Aspartate 4-semialdehyde. Reaction R02291 (CBP52_11505), as in step 2 of reaction sequence 5.
3) L-Aspartate 4-semialdehyde <=> (2S,4S)-4-Hydroxy-2,3,4,5-tetrahydrodipicolinate. L-Aspartate 4-semialdehyde + Pyruvate <=> (2S,4S)-4-Hydroxy-2,3,4,5-tetrahydrodipicolinate + H2O (R10147, EC 4.3.3.7). Catalysed by 4-hydroxy-tetrahydrodipicolinate synthase: CBP52_03010.
4) (2S,4S)-4-Hydroxy-2,3,4,5-tetrahydrodipicolinate <=> 2,3,4,5-Tetrahydrodipicolinate. 2,3,4,5-Tetrahydrodipicolinate + NAD+ + H2O <=> (2S,4S)-4-Hydroxy-2,3,4,5-tetrahydrodipicolinate + NADH + H+ (R04198, EC 1.17.1.8). Catalysed by 4-hydroxy-tetrahydrodipicolinate reductase: CBP52_02970. Alternatively: 2,3,4,5-Tetrahydrodipicolinate + NADP+ + H2O <=> (2S,4S)-4-Hydroxy-2,3,4,5-tetrahydrodipicolinate + NADPH + H+ (R04199, EC 1.17.1.8). Catalysed by 4-hydroxy-tetrahydrodipicolinate reductase: CBP52_02970.
5) 2,3,4,5-Tetrahydrodipicolinate <=> LL-2,6-Diaminoheptanedioate. Reaction R07613. No gene is listed for this step.
6) LL-2,6-Diaminoheptanedioate <=> meso-2,6-Diaminoheptanedioate (R02735, EC 5.1.1.7). Catalysed by diaminopimelate epimerase: CBP52_03150.
7) meso-2,6-Diaminoheptanedioate <=> L-Lysine. meso-2,6-Diaminoheptanedioate <=> L-Lysine + CO2 (R00451, EC 4.1.1.20). Catalysed by diaminopimelate decarboxylase: CBP52_00775.

## Reaction sequence 14 (genes listed for only part of it)
1) Chorismate <=> Isochorismate (R01717, EC 5.4.4.2). Catalysed by menaquinone-specific isochorismate synthase: CBP52_09965.
2) Isochorismate <=> 2-Succinyl-5-enolpyruvyl-6-hydroxy-3-cyclohexene-1-carboxylate. Isochorismate + 2-Oxoglutarate <=> 2-Succinyl-5-enolpyruvyl-6-hydroxy-3-cyclohexene-1-carboxylate + CO2 (R08165, EC 2.2.1.9). Catalysed by 2-succinyl-5-enolpyruvyl-6-hydroxy-3-cyclohexene-1-carboxylate synthase: CBP52_09975.
3) 2-Succinyl-5-enolpyruvyl-6-hydroxy-3-cyclohexene-1-carboxylate <=> (1R,6R)-6-Hydroxy-2-succinylcyclohexa-2,4-diene-1-carboxylate. Reaction R08166. No gene is listed for this step.
4) (1R,6R)-6-Hydroxy-2-succinylcyclohexa-2,4-diene-1-carboxylate <=> 2-Succinylbenzoate. 2-Succinylbenzoate + H2O <=> (1R,6R)-6-Hydroxy-2-succinylcyclohexa-2,4-diene-1-carboxylate (R04031, EC 4.2.1.113). Catalysed by o-succinylbenzoate synthase: CBP52_09980.
5) 2-Succinylbenzoate <=> 2-Succinylbenzoyl-CoA. ATP + 2-Succinylbenzoate + CoA <=> AMP + Diphosphate + 2-Succinylbenzoyl-CoA (R04030, EC 6.2.1.26). Catalysed by o-succinylbenzoate---CoA ligase: CBP52_10000.
6) 2-Succinylbenzoyl-CoA <=> 1,4-Dihydroxy-2-naphthoyl-CoA. 2-Succinylbenzoyl-CoA <=> 1,4-Dihydroxy-2-naphthoyl-CoA + H2O (R07263, EC 4.1.3.36). Catalysed by naphthoate synthase: CBP52_09985.
7) 1,4-Dihydroxy-2-naphthoyl-CoA <=> 1,4-Dihydroxy-2-naphthoate. Reaction R07262. No gene is listed for this step.
8) 1,4-Dihydroxy-2-naphthoate + all-trans-Polyprenyl diphosphate <=> Demethylmenaquinol. all-trans-Polyprenyl diphosphate + 1,4-Dihydroxy-2-naphthoate <=> Demethylmenaquinol + Diphosphate + CO2 (R10757, EC 2.5.1.74). Catalysed by 1,4-dihydroxy-2-naphthoate polyprenyltransferase: CBP52_10005.
9) Demethylmenaquinol <=> Menaquinol. Demethylmenaquinol + S-Adenosyl-L-methionine <=> Menaquinol + S-Adenosyl-L-homocysteine (R09736, EC 2.1.1.163). Catalysed by demethylmenaquinone methyltransferase / 2-methoxy-6-polyprenyl-1,4-benzoquinol methylase: CBP52_09960.

## Reaction sequence 15 (genes listed for only part of it)
1) L-Glutamyl-tRNA(Glu) <=> (S)-4-Amino-5-oxopentanoate. Reaction R04109 (CBP52_13370), as in step 2 of reaction sequence 12.
2) (S)-4-Amino-5-oxopentanoate <=> 5-Aminolevulinate. Reaction R02272 (CBP52_13400), as in step 3 of reaction sequence 12.
3) 5-Aminolevulinate <=> Porphobilinogen. Reaction R00036. No gene is listed for this step.
4) Porphobilinogen <=> Hydroxymethylbilane. Reaction R00084 (CBP52_13385), as in step 5 of reaction sequence 12.
5) Hydroxymethylbilane <=> Uroporphyrinogen III. Reaction R03165 (CBP52_08265, CBP52_13390), as in step 6 of reaction sequence 12.
6) Uroporphyrinogen III <=> Precorrin 2. 2 S-Adenosyl-L-methionine + Uroporphyrinogen III <=> 2 S-Adenosyl-L-homocysteine + Precorrin 2 (R03194, EC 2.1.1.107). Catalysed by uroporphyrin-III C-methyltransferase / precorrin-2 dehydrogenase / sirohydrochlorin ferrochelatase: CBP52_05650, CBP52_08270.
7) Precorrin 2 <=> Sirohydrochlorin. Precorrin 2 + NAD+ <=> Sirohydrochlorin + NADH + H+ (R03947, EC 1.3.1.76). Catalysed by uroporphyrin-III C-methyltransferase / precorrin-2 dehydrogenase / sirohydrochlorin ferrochelatase: CBP52_05650, CBP52_08270.
8) Sirohydrochlorin <=> Siroheme. Siroheme + 2 H+ <=> Fe2+ + Sirohydrochlorin (R02864, EC 4.99.1.4). Catalysed by uroporphyrin-III C-methyltransferase / precorrin-2 dehydrogenase / sirohydrochlorin ferrochelatase: CBP52_05650, CBP52_08270.

## Reaction sequence 16 (genes listed for only part of it)
1) Phosphoenolpyruvate + D-Erythrose 4-phosphate <=> 2-Dehydro-3-deoxy-D-arabino-heptonate 7-phosphate. Phosphoenolpyruvate + D-Erythrose 4-phosphate + H2O <=> 2-Dehydro-3-deoxy-D-arabino-heptonate 7-phosphate + Orthophosphate (R01826, EC 2.5.1.54). Catalysed by 3-deoxy-7-phosphoheptulonate synthase: CBP52_05935.
2) 2-Dehydro-3-deoxy-D-arabino-heptonate 7-phosphate <=> 3-Dehydroquinate. 2-Dehydro-3-deoxy-D-arabino-heptonate 7-phosphate <=> 3-Dehydroquinate + Orthophosphate (R03083, EC 4.2.3.4). Catalysed by 3-dehydroquinate synthase: CBP52_04365.
3) 3-Dehydroquinate <=> 3-Dehydroshikimate. 3-Dehydroquinate <=> 3-Dehydroshikimate + H2O (R03084, EC 4.2.1.10). Catalysed by 3-dehydroquinate dehydratase II: CBP52_04370.
4) 3-Dehydroshikimate <=> Shikimate. Reaction R02413. No gene is listed for this step.
5) Shikimate <=> Shikimate 3-phosphate. ATP + Shikimate <=> ADP + Shikimate 3-phosphate (R02412, EC 2.7.1.71). Catalysed by shikimate kinase: CBP52_04360.
6) Shikimate 3-phosphate <=> 5-O-(1-Carboxyvinyl)-3-phosphoshikimate. Phosphoenolpyruvate + Shikimate 3-phosphate <=> Orthophosphate + 5-O-(1-Carboxyvinyl)-3-phosphoshikimate (R03460, EC 2.5.1.19). Catalysed by 3-phosphoshikimate 1-carboxyvinyltransferase: CBP52_01495.
7) 5-O-(1-Carboxyvinyl)-3-phosphoshikimate <=> Chorismate. 5-O-(1-Carboxyvinyl)-3-phosphoshikimate <=> Chorismate + Orthophosphate (R01714, EC 4.2.3.5). Catalysed by chorismate synthase: CBP52_04350.

## Reaction sequence 17 (genes listed for only part of it)
1) D-Glucose 1-phosphate <=> ADP-glucose. ATP + D-Glucose 1-phosphate <=> Diphosphate + ADP-glucose (R00948, EC 2.7.7.27). Catalysed by glucose-1-phosphate adenylyltransferase: CBP52_03840.
2) ADP-glucose <=> Amylose. Reaction R02421. No gene is listed for this step.
3) Amylose <=> Starch (R02110, EC 2.4.1.18). Catalysed by 1,4-alpha-glucan branching enzyme: CBP52_01060.
4) Starch <=> Maltodextrin. Starch + n H2O <=> (n+1) Maltodextrin (R11261, EC 3.2.1.68). Catalysed by isoamylase: CBP52_01125, CBP52_05500.
5) Maltodextrin <=> 1-alpha-D-[(1->4)-alpha-D-Glucosyl](n-1)-alpha-D-glucopyranoside (R01824, EC 5.4.99.15). Catalysed by (1->4)-alpha-D-glucan 1-alpha-D-glucosylmutase: CBP52_05505.
6) 1-alpha-D-[(1->4)-alpha-D-Glucosyl](n-1)-alpha-D-glucopyranoside <=> alpha,alpha-Trehalose. 1-alpha-D-[(1->4)-alpha-D-Glucosyl](n-1)-alpha-D-glucopyranoside + H2O <=> alpha,alpha-Trehalose + Maltodextrin (R11256, EC 3.2.1.141). Catalysed by maltooligosyltrehalose trehalohydrolase: CBP52_05510.

## Reaction sequence 18 (genes listed for only part of it)
1) Chorismate <=> Anthranilate. Reaction R00985 or R00986. No gene is listed for this step.
2) Anthranilate <=> N-(5-Phospho-D-ribosyl)anthranilate. N-(5-Phospho-D-ribosyl)anthranilate + Diphosphate <=> Anthranilate + 5-Phospho-alpha-D-ribose 1-diphosphate (R01073, EC 2.4.2.18). Catalysed by anthranilate phosphoribosyltransferase: CBP52_05985.
3) N-(5-Phospho-D-ribosyl)anthranilate <=> 1-(2-Carboxyphenylamino)-1-deoxy-D-ribulose 5-phosphate (R03509, EC 5.3.1.24). Catalysed by phosphoribosyl isomerase A: CBP52_03455.
4) 1-(2-Carboxyphenylamino)-1-deoxy-D-ribulose 5-phosphate <=> Indoleglycerol phosphate. 1-(2-Carboxyphenylamino)-1-deoxy-D-ribulose 5-phosphate <=> Indoleglycerol phosphate + CO2 + H2O (R03508, EC 4.1.1.48). Catalysed by indole-3-glycerol phosphate synthase: CBP52_04245.
5) Indoleglycerol phosphate <=> L-Tryptophan. L-Serine + Indoleglycerol phosphate <=> L-Tryptophan + D-Glyceraldehyde 3-phosphate + H2O (R02722, EC 4.2.1.20). Catalysed by tryptophan synthase alpha chain: CBP52_04255; tryptophan synthase beta chain: CBP52_04250; tryptophan synthase beta chain: CBP52_03555.

## Reaction sequence 19 (genes listed for only part of it)
1) L-Valine <=> 3-Methyl-2-oxobutanoic acid. Reaction R01214 (CBP52_05340), as in step 5 of reaction sequence 1.
2) 3-Methyl-2-oxobutanoic acid <=> 2-Dehydropantoate. 5,10-Methylenetetrahydrofolate + 3-Methyl-2-oxobutanoic acid + H2O <=> Tetrahydrofolate + 2-Dehydropantoate (R01226, EC 2.1.2.11). Catalysed by 3-methyl-2-oxobutanoate hydroxymethyltransferase: CBP52_06385.
3) 2-Dehydropantoate <=> (R)-Pantoate. Reaction R02472. No gene is listed for this step.
4) New starting compound: L-Aspartate <=> beta-Alanine. L-Aspartate <=> beta-Alanine + CO2 (R00489, EC 4.1.1.11). Catalysed by aspartate 1-decarboxylase: CBP52_15895.
5) (R)-Pantoate + beta-Alanine <=> Pantothenate. ATP + (R)-Pantoate + beta-Alanine <=> AMP + Diphosphate + Pantothenate (R02473, EC 6.3.2.1). Catalysed by pantoate--beta-alanine ligase: CBP52_15890.

## Reaction sequence 20
1) Chorismate <=> Prephenate (R01715, EC 5.4.99.5). Catalysed by chorismate mutase: CBP52_02520.
2) Prephenate <=> Phenylpyruvate. Prephenate <=> Phenylpyruvate + H2O + CO2 (R01373, EC 4.2.1.51). Catalysed by prephenate dehydratase: CBP52_15075.
3) Phenylpyruvate <=> L-Phenylalanine. L-Phenylalanine + 2-Oxoglutarate <=> Phenylpyruvate + L-Glutamate (R00694, EC 2.6.1.1, 2.6.1.9). Catalysed by aspartate aminotransferase: CBP52_09680; histidinol-phosphate aminotransferase: CBP52_03430, CBP52_13320.

## Further reactions
  OPC8-CoA <=> trans-2-Enoyl-OPC8-CoA. OPC8-CoA + FAD <=> trans-2-Enoyl-OPC8-CoA + FADH2 (R07888, EC 1.3.3.6). Catalysed by acyl-CoA oxidase: CBP52_10785.
  3-Oxo-OPC8-CoA <=> OPC6-CoA. OPC6-CoA + Acetyl-CoA <=> CoA + 3-Oxo-OPC8-CoA (R07891, EC 2.3.1.16). Catalysed by acetyl-CoA acyltransferase: CBP52_05695.
  OPC6-CoA <=> trans-2-Enoyl-OPC6-CoA. OPC6-CoA + FAD <=> trans-2-Enoyl-OPC6-CoA + FADH2 (R07892, EC 1.3.3.6). Catalysed by acyl-CoA oxidase: CBP52_10785.
  3-Oxo-OPC6-CoA <=> OPC4-CoA. OPC4-CoA + Acetyl-CoA <=> CoA + 3-Oxo-OPC6-CoA (R07895, EC 2.3.1.16). Catalysed by acetyl-CoA acyltransferase: CBP52_05695.
  OPC4-CoA <=> trans-2-Enoyl-OPC4-CoA. OPC4-CoA + FAD <=> trans-2-Enoyl-OPC4-CoA + FADH2 (R07896, EC 1.3.3.6). Catalysed by acyl-CoA oxidase: CBP52_10785.
  3-Oxo-OPC4-CoA <=> (+)-7-Isojasmonic acid CoA. (+)-7-Isojasmonic acid CoA + Acetyl-CoA <=> CoA + 3-Oxo-OPC4-CoA (R07899, EC 2.3.1.16). Catalysed by acetyl-CoA acyltransferase: CBP52_05695.
  Geranylgeranyl diphosphate <=> Prephytoene diphosphate. 2 Geranylgeranyl diphosphate <=> Diphosphate + Prephytoene diphosphate (R02065, EC 2.5.1.32). Catalysed by 15-cis-phytoene synthase: CBP52_05450.
  Prephytoene diphosphate <=> 15-cis-Phytoene. Prephytoene diphosphate <=> Diphosphate + 15-cis-Phytoene (R04218, EC 2.5.1.32). Catalysed by 15-cis-phytoene synthase: CBP52_05450.
  Acetyl-CoA <=> Acetoacetyl-CoA. 2 Acetyl-CoA <=> CoA + Acetoacetyl-CoA (R00238, EC 2.3.1.16, 2.3.1.9). Catalysed by acetyl-CoA C-acetyltransferase: CBP52_10795; acetyl-CoA acyltransferase: CBP52_05695.
  Chorismate <=> 2-Amino-2-deoxyisochorismate. 2-Amino-2-deoxyisochorismate + L-Glutamate <=> Chorismate + L-Glutamine (R08956, EC 2.6.1.86). Catalysed by 2-amino-4-deoxychorismate synthase: CBP52_12010.
  2-Amino-2-deoxyisochorismate <=> (5S,6S)-6-Amino-5-hydroxycyclohexa-1,3-diene-1-carboxylate. 2-Amino-2-deoxyisochorismate + H2O <=> (5S,6S)-6-Amino-5-hydroxycyclohexa-1,3-diene-1-carboxylate + Pyruvate (R11463, EC 3.3.2.15). Catalysed by trans-2,3-dihydro-3-hydroxyanthranilic acid synthase: CBP52_12015.
  5-Methylphenazine-1-carboxylate <=> Pyocyanine. 5-Methylphenazine-1-carboxylate + NADH + Oxygen <=> Pyocyanine + NAD+ + CO2 + H2O (R11346, EC 1.14.13.218). Catalysed by 5-methylphenazine-1-carboxylate 1-monooxygenase: CBP52_12505.
  2-Phosphoglycolate <=> Glycolate. 2-Phosphoglycolate + H2O <=> Glycolate + Orthophosphate (R01334, EC 3.1.3.18). Catalysed by phosphoglycolate phosphatase: CBP52_02635, CBP52_02645.
  Hydrogen peroxide <=> Oxygen. 2 Hydrogen peroxide <=> Oxygen + 2 H2O (R00009, EC 1.11.1.6). Catalysed by catalase: CBP52_03490.
  Glyoxylate + L-Glutamate <=> 2-Oxoglutarate + Glycine. Glycine + 2-Oxoglutarate <=> Glyoxylate + L-Glutamate (R00372, EC 2.6.1.-). Catalysed by 2-aminoadipate transaminase: CBP52_13855.
  Glycine <=> L-Serine. 5,10-Methylenetetrahydrofolate + Glycine + H2O <=> Tetrahydrofolate + L-Serine (R00945, EC 2.1.2.1). Catalysed by glycine hydroxymethyltransferase: CBP52_08780.
  Glycine <=> Ammonia. Glycine + Tetrahydrofolate + NAD+ <=> 5,10-Methylenetetrahydrofolate + Ammonia + CO2 + NADH + H+ (R01221, EC 1.4.1.27). Catalysed by glycine cleavage system P protein (glycine dehydrogenase): CBP52_14650; dihydrolipoyl dehydrogenase: CBP52_06215; glycine cleavage system T protein (aminomethyltransferase): CBP52_14655; glycine cleavage system H protein: CBP52_14660.
  2-Methoxy-6-all-trans-polyprenyl-1,4-benzoquinol <=> 5-Methoxy-2-methyl-3-(all-trans-polyprenyl)benzene-1,4-diol. S-Adenosyl-L-methionine + 2-Methoxy-6-all-trans-polyprenyl-1,4-benzoquinol <=> S-Adenosyl-L-homocysteine + 5-Methoxy-2-methyl-3-(all-trans-polyprenyl)benzene-1,4-diol (R09737, EC 2.1.1.201). Catalysed by demethylmenaquinone methyltransferase / 2-methoxy-6-polyprenyl-1,4-benzoquinol methylase: CBP52_09960.
  D-Fructose 6-phosphate <=> D-Mannose 6-phosphate. D-Mannose 6-phosphate <=> D-Fructose 6-phosphate (R00772, EC 5.3.1.8). Catalysed by mannose-6-phosphate isomerase: CBP52_08140.
  D-Mannose 6-phosphate <=> D-Mannose 1-phosphate (R01818, EC 5.4.2.8). Catalysed by phosphomannomutase: CBP52_00530, CBP52_07895.
  D-Mannose 1-phosphate <=> GDP-mannose. GTP + D-Mannose 1-phosphate <=> Diphosphate + GDP-mannose (R00885, EC 2.7.7.13). Catalysed by mannose-1-phosphate guanylyltransferase: CBP52_00465.
  L-Galactose <=> L-Galactono-1,4-lactone. L-Galactose + NAD+ <=> L-Galactono-1,4-lactone + NADH + H+ (R07675, EC 1.1.1.122). Catalysed by D-threo-aldose 1-dehydrogenase: CBP52_13480.
  Anthraniloyl-CoA <=> 2-Methylquinolin-4-ol. Anthraniloyl-CoA + 2 Malonyl-CoA <=> 2-Methylquinolin-4-ol + 3 CO2 + 3 CoA (R12049, EC 2.3.1.-). Catalysed by acyl carrier protein: CBP52_06500.
  Indoleglycerol phosphate <=> Indole. Indoleglycerol phosphate <=> Indole + D-Glyceraldehyde 3-phosphate (R02340, EC 4.2.1.20). Catalysed by tryptophan synthase alpha chain: CBP52_04255; tryptophan synthase beta chain: CBP52_04250; tryptophan synthase beta chain: CBP52_03555.
  L-Methionine <=> S-Adenosyl-L-methionine. Orthophosphate + Diphosphate + S-Adenosyl-L-methionine <=> ATP + L-Methionine + H2O (R00177, EC 2.5.1.6). Catalysed by S-adenosylmethionine synthetase: CBP52_04465.
  Fe-coproporphyrin III <=> Heme. Fe-coproporphyrin III + 2 S-Adenosyl-L-methionine <=> Heme + 2 CO2 + 2 5'-Deoxyadenosine + 2 L-Methionine (R12002, EC 1.3.98.6). Catalysed by AdoMet-dependent heme synthase: CBP52_00550.
  Fe-coproporphyrin III <=> Heme. Fe-coproporphyrin III + 2 Hydrogen peroxide <=> Heme + 2 CO2 + 4 H2O (R11522, EC 1.3.98.5). Catalysed by hydrogen peroxide-dependent heme synthase: CBP52_08225.
  L-Arogenate <=> L-Phenylalanine. L-Arogenate <=> L-Phenylalanine + H2O + CO2 (R00691, EC 4.2.1.51). Catalysed by prephenate dehydratase: CBP52_15075.
  trans,trans-Farnesyl diphosphate <=> di-trans,poly-cis-Undecaprenyl diphosphate. trans,trans-Farnesyl diphosphate + 8 Isopentenyl diphosphate <=> di-trans,poly-cis-Undecaprenyl diphosphate + 8 Diphosphate (R06447, EC 2.5.1.31). Catalysed by undecaprenyl diphosphate synthase: CBP52_06815.
  Acyl-carrier protein + Malonyl-CoA <=> Malonyl-[acyl-carrier protein]. Malonyl-CoA + Acyl-carrier protein <=> CoA + Malonyl-[acyl-carrier protein] (R01626, EC 2.3.1.39). Catalysed by [acyl-carrier-protein] S-malonyltransferase: CBP52_06490.

The pathway described above: Biosynthesis of secondary metabolites - Cellulomonas sp. PSBB021
KEGG pathway cez01110
Class: Pathway map
